Saccharomyces cerevisiae--839.6428285154577-971.6627611556756 (SandraCastilloPriego/CarveFungi): Glycerophospholipid metabolism
Organism: Saccharomyces cerevisiae
27 reactions and 12 genes.
The model file names no subsystems; reactions are grouped by the subsystem or pathway that their identifiers have in BiGG, VMH, KEGG or MetaCyc, so a group may be only a fragment of its pathway.

reaction | equation | compartment | EC | gene rule | PMID
UF00267_C: sn-Glycerol-3-phosphate:NAD+ 2-oxidoreductase (1.1.1.8|1.1.1.94) | glycerone phosphate + H+ + NADH(2-) → sn-glycerol 3-phosphate(2-) + NAD(1-) | cytosol | 1.1.1.8, 1.1.1.94 | NP_010617.1 | -
UF00267_M: sn-Glycerol-3-phosphate:NAD+ 2-oxidoreductase (1.1.1.8|1.1.1.94) | glycerone phosphate + H+ + NADH(2-) → sn-glycerol 3-phosphate(2-) + NAD(1-) | mitochondrion | 1.1.1.8, 1.1.1.94 | NP_014582.1 | -
UF01491_M: CDP-diacylglycerol:sn-glycerol-3-phosphate 3-phosphatidyltransferase (2.7.8.5) | CDP-diacylglycerol(2-) + sn-glycerol 3-phosphate(2-) → CMP(2-) + 1-(3-sn-phosphatidyl)-sn-glycerol 3-phosphate + H+ | mitochondrion | 2.7.8.5 | NP_009923.2 | -
UF01632_M: Phosphatidylglycerophosphate phosphohydrolase (3.1.3.27) | water + 1-(3-sn-phosphatidyl)-sn-glycerol 3-phosphate → phosphatidylglycerol(1-) + hydrogenphosphate | mitochondrion | 3.1.3.27 | - | -
UF00267_X: sn-Glycerol-3-phosphate:NAD+ 2-oxidoreductase (1.1.1.8|1.1.1.94) | glycerone phosphate + H+ + NADH(2-) → sn-glycerol 3-phosphate(2-) + NAD(1-) | peroxisome | 1.1.1.8, 1.1.1.94 | - | -
UF01314_R: CTP:1.2-diacyl-sn-glycerol 3-phosphotransferase (2.7.1.174) | 1,2-diacyl-sn-glycerol + CTP(4-) → CDP(3-) + H+ + phosphatidate | endoplasmic reticulum | 2.7.1.174 | - | -
UF01478_R: CTP:phosphatidate cytidyltransferase (2.7.7.41) | CTP(4-) + H+ + phosphatidate → CDP-diacylglycerol(2-) + diphosphate(3-) | endoplasmic reticulum | 2.7.7.41 | - | -
UF01470_R: CTP:ethanolamine-phosphate cytidylyltransferase (2.7.7.14) | CTP(4-) + O-phosphonatoethanaminium(1-) + H+ → CDP-ethanolamine(1-) + diphosphate(3-) | endoplasmic reticulum | 2.7.7.14 | - | -
UF01484_R: CDPethanolamine:1.2-diacylglycerol ethanolaminephosphotransferase (2.7.8.1) | 1,2-diacyl-sn-glycerol + CDP-ethanolamine(1-) → CMP(2-) + H+ + phosphatidylethanolamine zwitterion | endoplasmic reticulum | 2.7.8.1 | - | -
UF00835_R: S-adenosyl-L-methionine:phosphatidylethanolamine N-methyltransferase (2.1.1.17) | S-adenosyl-L-methionine zwitterion + phosphatidylethanolamine zwitterion ⇌ S-adenosyl-L-homocysteine zwitterion + 2 H+ + phosphatidyl-N-methylethanolamine | endoplasmic reticulum | 2.1.1.17 | - | -
UF00832_R: S-adenosyl-L-methionine:phosphatidyl-N-methylethanolamine N-methyltransferase (2.1.1.16|2.1.1.71) | S-adenosyl-L-methionine zwitterion + phosphatidyl-N-methylethanolamine ⇌ S-adenosyl-L-homocysteine zwitterion + 2 H+ + phosphatidyl-N,N-dimethylethanolamine | endoplasmic reticulum | 2.1.1.16, 2.1.1.71 | - | -
UF00833_R: S-adenosyl-L-methionine:phosphatidyl-N-dimethylethanolamine N-methyltransferase (2.1.1.16|2.1.1.71) | S-adenosyl-L-methionine zwitterion + phosphatidyl-N,N-dimethylethanolamine ⇌ S-adenosyl-L-homocysteine zwitterion + H+ + 1,2-diacyl-sn-glycero-3-phosphocholine | endoplasmic reticulum | 2.1.1.16, 2.1.1.71 | - | -
UF00973_R: Acyl-CoA:1-acyl-sn-glycero-3-phosphoethanolamine O-acyltransferase (2.3.1.23) | phosphatidylethanolamine zwitterion + coenzyme A(4-) → 1-acyl-sn-glycero-3-phosphoethanolamine + acyl-CoA + 2 H+ | endoplasmic reticulum | 2.3.1.23 | - | -
UF01539_R: 1-Acyl-sn-glycero-3-phosphoethanolamine aldehydohydrolase (3.1.1.5) | 1-acyl-sn-glycero-3-phosphoethanolamine + water → fatty acid + sn-glycero-3-phosphoethanolamine zwitterion | endoplasmic reticulum | 3.1.1.5 | - | -
UF01471_N: CTP:choline-phosphate cytidylyltransferase (2.7.7.15) | choline phosphate(1-) + CTP(4-) + H+ → CDP-choline(1-) + diphosphate(3-) | nucleus | 2.7.7.15 | NP_011718.1 | -
UF01478_M: CTP:phosphatidate cytidyltransferase (2.7.7.41) | CTP(4-) + H+ + phosphatidate → CDP-diacylglycerol(2-) + diphosphate(3-) | mitochondrion | 2.7.7.41 | - | -
UF01536_C: phosphatidylcholine 2-acylhydrolase (3.1.1.4) | water + 1,2-diacyl-sn-glycero-3-phosphocholine → 1-O-acyl-sn-glycero-3-phosphocholine(1+) + fatty acid | cytosol | 3.1.1.4 | NP_013015.1 | -
UF01541_C: 1-Acyl-sn-glycero-3-phosphocholine acylhydrolase (3.1.1.5) | 1-O-acyl-sn-glycero-3-phosphocholine(1+) + water → fatty acid + sn-glycero-3-phosphocholine + H+ | cytosol | 3.1.1.5 | NP_013652.1 | -
UF01701_C: sn-Glycero-3-phosphocholine glycerophosphohydrolase (3.1.4.2|3.1.4.46) | sn-glycero-3-phosphocholine + water → choline + sn-glycerol 3-phosphate(2-) + H+ | cytosol | 3.1.4.2, 3.1.4.46 | NP_015215.1 | -
UF01330_C: ATP:choline phosphotransferase (2.7.1.32) | ATP(4-) + choline → ADP(3-) + choline phosphate(1-) + H+ | cytosol | 2.7.1.32 | NP_010431.3 or NP_013234.1 | -
UF01707_C: phosphatidylcholine phosphatidohydrolase (3.1.4.4) | water + 1,2-diacyl-sn-glycero-3-phosphocholine → choline + phosphatidate + 2 H+ | cytosol | 3.1.4.4 | NP_012956.3 | -
UF01478_C: CTP:phosphatidate cytidyltransferase (2.7.7.41) | CTP(4-) + H+ + phosphatidate → CDP-diacylglycerol(2-) + diphosphate(3-) | cytosol | 2.7.7.41 | NP_009585.1 | -
UF01914_C: Phsophatidyl-L-serine carboxy-lyase (4.1.1.65) | H+ + 3-sn-phosphatidyl-L-serine(1-) → carbon dioxide + phosphatidylethanolamine zwitterion | cytosol | 4.1.1.65 | NP_011686.1 | -
UF01534_C: phosphatidylethanolamine 2-acylhydrolase (3.1.1.4) | phosphatidylethanolamine zwitterion + water → 1-acyl-sn-glycero-3-phosphoethanolamine + fatty acid | cytosol | 3.1.1.4 | NP_013015.1 | -
UF01539_C: 1-Acyl-sn-glycero-3-phosphoethanolamine aldehydohydrolase (3.1.1.5) | 1-acyl-sn-glycero-3-phosphoethanolamine + water → fatty acid + sn-glycero-3-phosphoethanolamine zwitterion | cytosol | 3.1.1.5 | NP_013652.1 | -
UF01702_C: sn-Glycero-3-phosphoethanolamine glycerophosphohydrolase (3.1.4.2|3.1.4.46) | sn-glycero-3-phosphoethanolamine zwitterion + water → ethanolaminium(1+) + sn-glycerol 3-phosphate(2-) + H+ | cytosol | 3.1.4.2, 3.1.4.46 | NP_015215.1 | -
UF01397_C: ATP:ethanolamine O-phosphotransferase (2.7.1.82) | ATP(4-) + ethanolaminium(1+) → ADP(3-) + O-phosphonatoethanaminium(1-) + H+ | cytosol | 2.7.1.82 | NP_010431.3 or NP_013234.1 | -